Acarbose and validamycin biosynthesis - Elizabethkingia sp. JS20170427COW
KEGG pathway elt00525
Organism: Elizabethkingia sp. JS20170427COW (Prokaryotes > Bacteria > Bacteroidota > Elizabethkingia)
Genes are placed on KEGG's reference pathway by orthology. The organism may not use every step.
Class: Metabolism > Biosynthesis of other secondary metabolites

Reactions:
* D-Glucose 1-phosphate => dTDP-glucose. dTTP + D-Glucose 1-phosphate <=> Diphosphate + dTDP-glucose (R02328, EC 2.7.7.24). Catalysed by glucose-1-phosphate thymidylyltransferase: rfbA (FGE20_02965).
* dTDP-glucose => dTDP-4-oxo-6-deoxy-D-glucose. dTDP-glucose <=> dTDP-4-oxo-6-deoxy-D-glucose + H2O (R06513, EC 4.2.1.46). Catalysed by dTDP-glucose 4,6-dehydratase: rfbB (FGE20_02960).

Compounds on the reference map, across all species:
D-Glucose 1-phosphate; dTDP-glucose; dTDP-4-amino-4,6-dideoxy-D-glucose; Acarbose; dTDP-4-oxo-6-deoxy-D-glucose; Validamycin A; 2-epi-5-epi-Valiolone; 2-epi-5-epi-Valiolone 7-phosphate; 5-epi-Valiolone 7-phosphate; 5-epi-Valiolone; 2-Keto-5-epi-valiolone; Valienone; Valienone 7-phosphate; Salbostatin; Cetoniacytone A; Validoxylamine A; alpha-D-Sedoheptulopyranose 7-phosphate; Acarbose 7IV-phosphate; 5-epi-Valiolol 7-phosphate; 1-epi-Valienol 7-phosphate; 1,7-Diphospho-1-epi-valienol; NDP-1-epi-valienol 7-phosphate; dTDP-acarviose-7-phosphate; 1-epi-Valienol 1-phosphate; NDP-1-epi-valienol; Salbostatin 6'-phosphate; Validamine 7-phosphate; Validone 7-phosphate; Validoxylamine A 7'-phosphate; 2-Amino-5-epi-valiolone; 2-Aminovalienone; Cetoniacytone B; Validamycin B; Valienol 1-phosphate; GDP-valienol; Valienol 7-phosphate

Related pathways:
* Pentose phosphate pathway; Amino sugar and nucleotide sugar metabolism
